Exchange and demand reactions in an organism or community that the file does not name
Subsystem of Model Exported from COBRA Toolbox (duartetorreserick/Genome-scale_metabolic_reconstruction), a genome-scale metabolic model of an organism or community that the file does not name. It holds 48 reactions.

Boundary reactions, extracellular space, both ways: stearate; L-histidine; glycine; succinate; L-lysine; L-proline; L-ascorbate; hydrogencarbonate; citrate; L-isoleucine; beta-D-fructofuranose; L-phenylalanine; sulfate; L-valine; pyridoxal 5'-phosphate; (S)-malate; phosphate; linoleate; H2O; L-leucine; L-aspartate; CO2; oxygen; L-serine; L-asparagine; L-tyrosine; L-methionine; nitrate; FAD; S-adenosyl-L-homocysteine; choline; L-glutamate; L-glutamine; palmitate; beta-D-glucopyranose; L-arginine; oxaloacetate; L-threonine; L-cysteine; L-alanine; 5,6,7,8-tetrahydrofolate; L-tryptophan; oleate; H+; sucrose; myo-inositol.
Boundary reactions, cytosol, both ways: linamarin; 2-hydroxy-2-methylbutyronitrile-beta-D-glucopyranoside.